N-acetylglucosamine degradation I in an organism or community that the file does not name
Subsystem of GCA_001314995.1 (dienerlab/2026_strain_course), a genome-scale metabolic model of an organism or community that the file does not name. It holds 4 reactions and 4 genes.

1. N-Acetyl-D-glucosamine-6-phosphate amidohydrolase, EC 3.5.1.25
   H2O + N-Acetyl-D-glucosamine 6-phosphate → Acetate + D-Glucosamine phosphate  (cytosol)
   Genes: CP012938_1_3635 or CP012938_1_953 or CP012938_1_954

2. N-Acetyl-D-galactosamine 6-phosphate amidohydrolase, EC 3.5.1.25
   H2O + N-Acetyl-D-galactosamine 6-phosphate ⇌ Acetate + D-Galactosamine 6-phosphate  (cytosol)
   Genes: CP012938_1_3635 or CP012938_1_953 or CP012938_1_954

3. D-glucosamine-6-phosphate aminohydrolase (ketol isomerizing), EC 3.5.99.6
   H2O + D-Glucosamine phosphate → NH3 + D-fructose-6-phosphate  (cytosol)
   Genes: CP012938_1_4312

4. D-glucosamine-6-phosphate aminohydrolase (ketol isomerizing), EC 3.5.99.6
   H2O + D-Glucosamine phosphate → NH3 + 6-O-phosphonato-beta-D-fructofuranose  (cytosol)
   Genes: CP012938_1_4312

Genes: CP012938_1_4312, CP012938_1_3635, CP012938_1_953, CP012938_1_954